Glycine, serine and threonine metabolism in Lacticaseibacillus rhamnosus
Subsystem of Lactobacillus rhamnosus strain ASCC 3029 (Tjmoutinho/Lactobacillus), a genome-scale metabolic model of Lacticaseibacillus rhamnosus. It holds 20 reactions and 22 genes.
The model file names no subsystems; reactions are grouped by the subsystem or pathway that their identifiers have in BiGG, VMH, KEGG or MetaCyc, so a group may be only a fragment of its pathway.

- ATP + L-Aspartate ⇌ ADP + 4-Phospho-L-aspartate in the cytosol. ATP:L-aspartate 4-phosphotransferase (EC 2.7.2.4), encoded by 47715_._210_._peg_._2235 or 47715_._210_._peg_._2826.
- NADPH + H+ + 4-Phospho-L-aspartate → NADP + Phosphate + L-Aspartate4-semialdehyde in the cytosol. L-Aspartate-4-semialdehyde:NADP+ oxidoreductase (phosphorylating) (EC 1.2.1.11), encoded by 47715_._210_._peg_._2237 or 47715_._210_._peg_._2237.
- NAD + L-Homoserine ⇌ NADH + H+ + L-Aspartate4-semialdehyde in the cytosol. L-Homoserine:NAD+ oxidoreductase (EC 1.1.1.3), encoded by 47715_._210_._peg_._2825 or 47715_._210_._peg_._2825.
- NADP + L-Homoserine ⇌ NADPH + H+ + L-Aspartate4-semialdehyde in the cytosol. L-Homoserine:NADP+ oxidoreductase (EC 1.1.1.3), encoded by 47715_._210_._peg_._2825 or 47715_._210_._peg_._2825.
- ATP + Glycerate ⇌ ADP + H+ + 3-Phosphoglycerate in the cytosol. ATP:(R)-glycerate 3-phosphotransferase (EC 2.7.1.31), encoded by 47715_._210_._peg_._415.
- NAD + 3-Phosphoglycerate ⇌ NADH + H+ + 3-Phosphonooxypyruvate in the cytosol. 3-Phospho-D-glycerate:NAD+ 2-oxidoreductase (EC 1.1.1.95), encoded by 47715_._210_._peg_._104 or 47715_._210_._peg_._1759 or 47715_._210_._peg_._2083.
- NADP + Glycerate ⇌ NADPH + H+ + Hydroxypyruvate in the cytosol. D-Glycerate:NADP+ 2-oxidoreductase (EC 1.1.1.79, 1.1.1.81), encoded by 47715_._210_._peg_._1328 or 47715_._210_._peg_._1328.
- NAD + Glycerate ⇌ NADH + H+ + Hydroxypyruvate in the cytosol. D-Glycerate:NAD+ 2-oxidoreductase (EC 1.1.1.26, 1.1.1.29, 1.1.1.81), encoded by 47715_._210_._peg_._1328 or 47715_._210_._peg_._1328 or 47715_._210_._peg_._1328.
- ATP + L-Homoserine ⇌ ADP + H+ + O-Phospho-L-homoserine in the cytosol. ATP:L-homoserine O-phosphotransferase (EC 2.7.1.39), encoded by 47715_._210_._peg_._2823.
- H2O + O-Phospho-L-homoserine → Phosphate + L-Threonine in the cytosol. O-phospho-L-homoserine phosphate-lyase (adding water;L-threonine-forming) (EC 4.2.3.1, 4.2.99.2), encoded by 47715_._210_._peg_._2824.
- NADP + Choline ⇌ NADPH + H+ + Betaine aldehyde in the cytosol. rxn12191 (EC 1.1.1.-, 1.1.1.1), encoded by 47715_._210_._peg_._1888 or 47715_._210_._peg_._570.
- NAD + Choline ⇌ NADH + H+ + Betaine aldehyde in the cytosol. choline dehydrogenase (EC 1.1.1.1), encoded by 47715_._210_._peg_._1888 or 47715_._210_._peg_._570.
- H2O + Cystathionine → NH3 + L-Cysteine + 2-Oxobutyrate in the cytosol. L-cystathionine cysteine-lyase (deaminating; 2-oxobutanoate-forming) (EC 4.4.1.1), encoded by 47715_._210_._peg_._399.
- S-Adenosyl-homocysteine + H+ + Sarcosine → S-Adenosyl-L-methionine + Glycine in the cytosol. S-Adenosyl-L-methionine:glycine N-methyltransferase (EC 2.1.1.156, 2.1.1.162, 2.1.1.20), no gene assigned.
- H2O + Glycine + 5-10-Methylenetetrahydrofolate ⇌ L-Serine + Tetrahydrofolate in the cytosol. 5,10-Methylenetetrahydrofolate:glycine hydroxymethyltransferase (EC 2.1.2.1), encoded by 47715_._210_._peg_._765.
- L-Serine → NH3 + Pyruvate in the cytosol. L-serine ammonia-lyase (EC 4.2.1.13, 4.3.1.17, 4.3.1.19), encoded by 47715_._210_._peg_._808 and 47715_._210_._peg_._809.
- L-Serine + Indoleglycerol phosphate → H2O + L-Tryptophan + Glyceraldehyde3-phosphate in the cytosol. L-serine hydro-lyase [adding 1-C-(indol-3-yl)glycerol 3-phosphate; L-tryptophan and glyceraldehyde-3-phosphate-forming] (EC 4.2.1.20), encoded by 47715_._210_._peg_._2215 and 47715_._210_._peg_._2216.
- Tetrahydrofolate + S-Aminomethyldihydrolipoylprotein → NH3 + 5-10-Methylenetetrahydrofolate + Dihydrolipolprotein in the cytosol. S-aminomethyldihydrolipoylprotein:(6S)-tetrahydrofolate aminomethyltransferase (ammonia-forming) (EC 2.1.2.10), encoded by 47715_._210_._peg_._784 or 47715_._210_._peg_._2516.
- NAD + Dihydrolipolprotein ⇌ NADH + H+ + Lipoylprotein in the cytosol. dihydrolipoylprotein:NAD+ oxidoreductase (EC 1.8.1.4), encoded by 47715_._210_._peg_._784 or 47715_._210_._peg_._784.
- Glycine + L-Arginine ⇌ Ornithine + Glycocyamine in the cytosol. L-Arginine:glycine amidinotransferase (EC 2.1.4.1), encoded by 47715_._210_._peg_._1932.

Genes: 47715_._210_._peg_._808, 47715_._210_._peg_._809, 47715_._210_._peg_._784, 47715_._210_._peg_._2235, 47715_._210_._peg_._2826, 47715_._210_._peg_._415, 47715_._210_._peg_._765, 47715_._210_._peg_._2825, 47715_._210_._peg_._2237, 47715_._210_._peg_._1328, 47715_._210_._peg_._2823, 47715_._210_._peg_._1932, 47715_._210_._peg_._1888, 47715_._210_._peg_._570, 47715_._210_._peg_._2824, 47715_._210_._peg_._104, 47715_._210_._peg_._1759, 47715_._210_._peg_._2083, 47715_._210_._peg_._2516, 47715_._210_._peg_._399, 47715_._210_._peg_._2215, 47715_._210_._peg_._2216